Histidine Metabolism in an organism or community that the file does not name
Subsystem of B. Blattela germanica iCG238 (domvie/RobustQ), a genome-scale metabolic model of an organism or community that the file does not name. It holds 10 reactions and 9 genes.

1. phosphoribosylpyrophosphate synthetase (PRPPS), EC 2.7.6.1
   ATP C10H12N5O13P3 + Alpha-D-Ribose 5-phosphate -> AMP C10H12N5O7P + H+ + 5-Phospho-alpha-D-ribose 1-diphosphate  (cytosol)
   Genes: BLBBGE_497

2. ATP phosphoribosyltransferase (ATPPRT), EC 2.4.2.17
   ATP C10H12N5O13P3 + 5-Phospho-alpha-D-ribose 1-diphosphate -> Diphosphate + 1-(5-Phosphoribosyl)-ATP  (cytosol)
   Genes: BLBBGE_433

3. phosphoribosyl-ATP pyrophosphatase (PRATPP), EC 3.6.1.31
   H2O + 1-(5-Phosphoribosyl)-ATP -> H+ + Diphosphate + 1-(5-Phosphoribosyl)-AMP  (cytosol)
   Genes: BLBBGE_440

4. phosphoribosyl-AMP cyclohydrolase (PRAMPC), EC 3.5.4.19
   H2O + 1-(5-Phosphoribosyl)-AMP -> 1-(5-Phosphoribosyl)-5-[(5-phosphoribosylamino)methylideneamino]imidazole-4-carboxamide  (cytosol)
   Genes: BLBBGE_440

5. _1-(5-phosphoribosyl)-5-[(5-phosphoribosylamino)methylideneamino)imidazole-4-carboxamide isomerase (irreversible) (PRMICIi), EC 5.3.1.16
   1-(5-Phosphoribosyl)-5-[(5-phosphoribosylamino)methylideneamino]imidazole-4-carboxamide -> 5-[(5-phospho-1-deoxyribulos-1-ylamino)methylideneamino]-1-(5-phosphoribosyl)imidazole-4-carboxamide  (cytosol)
   Genes: BLBBGE_438

6. Imidazole-glycerol-3-phosphate synthase (IG3PS), EC 2.4.2.-, 4.1.3.-, 4.3.2.
   gln-L + 5-[(5-phospho-1-deoxyribulos-1-ylamino)methylideneamino]-1-(5-phosphoribosyl)imidazole-4-carboxamide -> 5-Amino-1-(5-Phospho-D-ribosyl)imidazole-4-carboxamide + D-erythro-1-(Imidazol-4-yl)glycerol 3-phosphate + glu-L + H+  (cytosol)
   Genes: BLBBGE_437 and BLBBGE_439

7. imidazoleglycerol-phosphate dehydratase (IGPDH), EC 4.2.1.19
   D-erythro-1-(Imidazol-4-yl)glycerol 3-phosphate -> H2O + 3-(Imidazol-4-yl)-2-oxopropyl phosphate  (cytosol)
   Genes: BLBBGE_436

8. histidinol-phosphate transaminase (HSTPT), EC 2.6.1.9
   glu-L + 3-(Imidazol-4-yl)-2-oxopropyl phosphate <-> 2-Oxoglutarate + L-Histidinol phosphate  (cytosol)
   Genes: BLBBGE_435

9. histidinol-phosphatase (HISTP), EC 3.1.3.15
   H2O + L-Histidinol phosphate -> L-Histidinol + Phosphate  (cytosol)
   Genes: BLBBGE_436

10. histidinol dehydrogenase (HISTD), EC 1.1.1.23
   H2O + L-Histidinol + 2 NAD+ -> 3 H+ + his-L + 2 NADH  (cytosol)
   Genes: BLBBGE_434